Lysine biosynthesis in Oligella ureolytica DSM 18253
Subsystem of 1122619.3 (emmamglass/ProbioticsAndWomensHealth), a genome-scale metabolic model of Oligella ureolytica DSM 18253. It holds 9 reactions and 15 genes.
The model file names no subsystems; reactions are grouped by the subsystem or pathway that their identifiers have in BiGG, VMH, KEGG or MetaCyc, so a group may be only a fragment of its pathway.
The model names genes by KEGG entries, such as our:CEQ07_10595. These are probably homologs, not this organism's own genes.

1. meso-2,6-diaminoheptanedioate:NADP+ oxidoreductase (deaminating) (rxn01991_c), EC 1.4.1.16
   meso-2,6-Diaminopimelate + H2O + NADP <=> L-2-Amino-6-oxopimelate + NADPH + NH3 + H+  (cytosol)
   Genes: our:CEQ07_10595

2. DAP-decarboxylase (rxn27788_c), EC 4.1.1.20
   H+ + meso-2,6-Diaminopimelate => L-Lysine + CO2  (cytosol)
   Genes: our:CEQ07_00275

3. 2-Aminoadipic Aminotransferase (rxn17384_c), EC 2.6.1.39
   L-2-Aminoadipate + 2-Oxoglutarate <=> 2-Oxoadipate + L-Glutamate  (cytosol)
   Genes: has:Halsa_2304 or kbs:EPA93_02230 or sti:Sthe_2225 or our:CEQ07_04400 or ctm:Cabther_A1999

4. N-Succinyl-L-2,6-Diaminoheptanedioate:2-Oxoglutarate Amino-Transferase (rxn03087_c), EC 2.6.1.17
   N-Succinyl-L-2,6-diaminopimelate + 2-Oxoglutarate <=> N-Succinyl-L-2-amino-6-oxopimelate + L-Glutamate  (cytosol)
   Genes: our:CEQ07_10910

5. Udp-N-Acetylmuramoyl-L-Alanyl-D-Glutamate:(L)-Meso-2,6-Diaminoheptanedioate Gamma-Ligase (Adp-Forming) (rxn02011_c), EC 6.3.2.13
   UDP-N-acetylmuramoyl-L-alanyl-D-glutamate + ATP + meso-2,6-Diaminopimelate => UDP-N-acetylmuramoyl-L-alanyl-D-gamma-glutamyl-meso-2-6-diaminopimelate + ADP + Phosphate + H+  (cytosol)
   Genes: smur:BWP33_05770 or our:CEQ07_02245

6. UDP-N-acetylmuramoyl-L-alanyl-D-glutamyl-meso-2,6-diaminopimeloyl-D-alanyl-D-alanine synthetase (rxn13914_c), EC 6.3.2.10, 6.3.2.15
   ATP + Ala-Ala + UDP-N-acetylmuramoyl-L-alanyl-D-gamma-glutamyl-meso-2-6-diaminopimelate <=> ADP + Phosphate + H+ + UDP-N-acetylmuramoyl-L-alanyl-D-glutamyl-6-carboxy-L-lysyl-D-alanyl- D-alanine  (cytosol)
   Genes: hmo:HM1_1592 or halk:CUU95_12670 or kim:G3T16_04170 or our:CEQ07_02245

7. Ll-Dap Aminotransferase (rxn24414_c), EC 2.6.1.83
   LL-2,6-Diaminopimelate + 2-Oxoglutarate => H2O + L-Glutamate + H+ + tetrahydrodipicolinate  (cytosol)
   Genes: tpz:Tph_c14370

8. (S)-2,3,4,5-tetrahydropyridine-2,6-dicarboxylate:NAD(P)+ oxidoreductase (rxn27816_c), EC 1.3.1.26
   tetrahydrodipicolinate + NAD <=> Dihydrodipicolinate + NADH + H+  (cytosol)
   Genes: our:CEQ07_03645

9. (S)-2,3,4,5-tetrahydropyridine-2,6-dicarboxylate:NAD(P)+ oxidoreductase (rxn27815_c), EC 1.3.1.26
   NADP + tetrahydrodipicolinate <=> NADPH + H+ + Dihydrodipicolinate  (cytosol)
   Genes: our:CEQ07_03645